One subsystem of 2702.478 (emmamglass/bacterialvaginosis_interactions), a genome-scale metabolic model of Gardnerella vaginalis: 7 reactions and 6 genes.
The model file names no subsystems; reactions are grouped by the subsystem or pathway that their identifiers have in BiGG, VMH, KEGG or MetaCyc, so a group may be only a fragment of its pathway.
Gene identifiers with a prefix, such as gvh:HMPREF9231_1244, appear to be sequence matches in KEGG and can belong to other species.

reaction | equation | compartment | EC | gene rule | PMID
1.1.1.8-RXN | Glycerol-3-phosphate + NAD <=> Glycerone-phosphate + NADH + H+ | cytosol | 1.1.1.8, 1.1.1.94 | gvh:HMPREF9231_1244 | -
Glycerol-3-Phosphate Dehydrogenase (Nad(P)+)-(Nadp) | NADP + Glycerol-3-phosphate <=> NADPH + H+ + Glycerone-phosphate | cytosol | 1.1.1.94 | gvh:HMPREF9231_1244 | -
Phsophatidyl-L-serine carboxy-lyase | ps_BS + H+ <=> Phosphatidylethanolamine + CO2 | cytosol | 4.1.1.65 | tts:Ththe16_1193 | -
CTP:phosphatidate cytidyltransferase | CTP + 1,2-diacyl-sn-glycerol 3-phosphate <=> PPi + CDP-diacylglycerol | cytosol | 2.7.7.41 | gvg:HMPREF0421_20811 | -
Cdp-Diacylglycerol:Phosphatidylglycerol 3-Phosphatidyltransferase | CDP-diacylglycerol + Phosphatidylglycerol <=> Cardiolipin + CMP + H+ | cytosol | 2.7.8.- | gvg:HMPREF0421_20814 | -
CDPdiacylglycerol:sn-glycerol-3-phosphate 3-phosphatidyltransferase | Glycerol-3-phosphate + CDP-diacylglycerol <=> Phosphatidylglycerophosphate + CMP + H+ | cytosol | 2.7.8.5 | gvh:HMPREF9231_0710 or gvg:HMPREF0421_20870 | -
CTP:sn-glycerol-3-phosphate cytidylyltransferase | CTP + Glycerol-3-phosphate <=> CDPglycerol + PPi | cytosol | 2.7.7.39 | - | -

Genes: gvh:HMPREF9231_1244, tts:Ththe16_1193, gvg:HMPREF0421_20814, gvh:HMPREF9231_0710, gvg:HMPREF0421_20870, gvg:HMPREF0421_20811

Subsystem: Glycerophospholipid metabolism